A KEGG organism pathway
Organism: Chlamydia trachomatis Sweden2 (Prokaryotes > Bacteria > Chlamydiota > Chlamydia)
Derived from the reference map by orthology, which does not show that the pathway is active here.

Genes
* rpsA (SW2_0991): SSU ribosomal protein S1P [K02945]
* rpsB (SW2_6921): SSU ribosomal protein S2 [K02967]
* rpsC (SW2_5321): SSU ribosomal protein S3P [K02982]
* rpsD (SW2_6371): SSU ribosomal protein S4P [K02986]
* rpsE (SW2_5221): SSU ribosomal protein S5P [K02988]
* rpsF (SW2_8141): SSU ribosomal protein S6P [K02990]
* rpsG (SW2_4461): SSU ribosomal protein S7P [K02992]
* rpsH (SW2_5251): SSU ribosomal protein S8P [K02994]
* rpsI (SW2_1271): SSU ribosomal protein S9P [K02996]
* rpsJ (SW2_4441): SSU ribosomal protein S10P [K02946]
* rpsK (SW2_5181): SSU ribosomal protein S11P [K02948]
* rpsL (SW2_4471): SSU ribosomal protein S12P [K02950]
* rpsM (SW2_5191): SSU ribosomal protein S13P [K02952]
* rpsN (SW2_7991): SSU ribosomal protein S14P [K02954]
* rpsO (SW2_8581): SSU ribosomal protein S15P [K02956]
* rpsP (SW2_0261): SSU ribosomal protein S16P [K02959]
* rpsQ (SW2_5291): SSU ribosomal protein S17P [K02961]
* rpsR (SW2_8151): SSU ribosomal protein S18 [K02963]
* rpsS (SW2_5341): SSU ribosomal protein S19P [K02965]
* rpsT (SW2_6281): SSU ribosomal protein S20P [K02968]
* rpsU (SW2_3471): SSU ribosomal protein S21P [K02970]
* rplA (SW2_3201): LSU ribosomal protein L1P [K02863]
* rplB (SW2_5351): LSU ribosomal protein L2P [K02886]
* rplC (SW2_5381): LSU ribosomal protein L3P [K02906]
* rplD (SW2_5371): LSU ribosomal protein L1E [K02926]
* rplE (SW2_5261): LSU ribosomal protein L5P [K02931]
* rplF (SW2_5241): LSU ribosomal protein L6P [K02933]
* rplL (SW2_3181): LSU ribosomal protein L12P (L7/L12) [K02935]
* rplI (SW2_8161): LSU ribosomal protein L9 [K02939]
* rplJ (SW2_3191): LSU ribosomal protein L10P [K02864]
* rplK (SW2_3211): LSU ribosomal protein L11P [K02867]
* rplM (SW2_1261): LSU ribosomal protein L13P [K02871]
* rplN (SW2_5281): LSU ribosomal protein L14P [K02874]
* rplO (SW2_5211): LSU ribosomal protein L15P [K02876]
* rplP (SW2_5311): LSU ribosomal protein L16P [K02878]
* rplQ (SW2_5161): LSU ribosomal protein L17P [K02879]
* rplR (SW2_5231): LSU ribosomal protein L18P [K02881]
* rplS (SW2_0281): LSU ribosomal protein L19P [K02884]
* rplT (SW2_8501): LSU ribosomal protein L20P [K02887]
* rplU (SW2_4261): LSU ribosomal protein L21P [K02888]
* rplV (SW2_5331): LSU ribosomal protein L22P [K02890]
* rplW (SW2_5361): LSU ribosomal protein L23P [K02892]
* rplX (SW2_5271): LSU ribosomal protein L24P [K02895]
* rplY (SW2_8121): LSU ribosomal protein L25 [K02897]
* rpmA (SW2_4251): LSU ribosomal protein L27P [K02899]
* rpmB (SW2_0871): LSU ribosomal protein L28P [K02902]
* rpmC (SW2_5301): LSU ribosomal protein L29P [K02904]
* rpmE (SW2_0221): LSU ribosomal protein L31P [K02909]
* rpmF (SW2_8241): LSU ribosomal protein L32 [K02911]
* rpmG (SW2_1511): LSU ribosomal protein L33P [K02913]
* rnpA (SW2_7971): ribonuclease P protein component [K02914]
* rpmI (SW2_8491): LSU ribosomal protein L35P [K02916]
* rpmJ (SW2_7981): LSU ribosomal protein L36P [K02919]
* 16SrRNA_1 (SW2_7513): 16S small subunit ribosomal RNA [K01977]
* 16SrRNA_2 (SW2_7612): 16S small subunit ribosomal RNA [K01977]
* 23SrRNA_1 (SW2_7514): 23S large subunit ribosomal RNA [K01980]
* 23SrRNA_2 (SW2_7613): 23S large subunit ribosomal RNA [K01980]
* 5SrRNA_1 (SW2_7515): 5S ribosomal RNA [K01985]
* 5SrRNA_2 (SW2_7614): 5S ribosomal RNA [K01985]

The pathway described above: Ribosome - Chlamydia trachomatis Sweden2
KEGG pathway csw03010
Class: Genetic Information Processing > Translation
